NAD Metabolism in an organism or community that the file does not name
Subsystem of NL_bin_6_pep (JianfengLiu1/Biohydrogen_GEMs_iMeta), a genome-scale metabolic model of an organism or community that the file does not name. It holds 6 reactions and 3 genes.
The model file names no subsystems; reactions are grouped by the subsystem or pathway that their identifiers have in BiGG, VMH, KEGG or MetaCyc, so a group may be only a fragment of its pathway.

- ATP + Deamino-NAD+ + L-Glutamine + H2O → AMP + L-Glutamate + H+ + Nicotinamide adenine dinucleotide + Diphosphate in the cytosol. Nicotinate-mononucleotide adenylyltransferase (EC 6.3.5.1), encoded by NL_bin_6_GM001305. Rhea 24384, 24385; KEGG R00257; MetaNetX MNXR97678.
- H2O + Nicotinate D-ribonucleotide → Nicotinate D-ribonucleoside + Phosphate in the cytosol. 5'-nucleotidase (EC 3.1.3.-, 3.1.3.5), encoded by NL_bin_6_GM000363. Rhea 30935, 30936; KEGG R03346; MetaNetX MNXR102027.
- H2O + NMN → Phosphate + N Ribosylnicotinamide in the cytosol. Nicotinamide ribonucleotide phosphohydrolase (EC 3.1.3.-, 3.1.3.5), encoded by NL_bin_6_GM000363. Rhea 30815, 30816; KEGG R02323; MetaNetX MNXR101970.
- Phosphate + N Ribosylnicotinamide ⇌ H+ + Nicotinamide + Alpha-D-Ribose 1-phosphate in the cytosol. Purine nucleoside phosphorylase (EC 2.4.2.1), encoded by NL_bin_6_GM000268. KEGG R02294; MetaNetX MNXR103048.
- H+ + Nicotinamide + 5-Phospho-alpha-D-ribose 1-diphosphate → NMN + Diphosphate in the cytosol. NMN synthetase (EC 2.4.2.12), no gene assigned. Rhea 16149, 16150; KEGG R01271; MetaNetX MNXR101911.
- H+ + Nicotinate + Alpha-D-Ribose 1-phosphate → Nicotinate D-ribonucleoside + Phosphate in the cytosol. Nucleotide phosphatase (EC 2.4.2.1), encoded by NL_bin_6_GM000268. KEGG R02295; MetaNetX MNXR102011.

Genes: NL_bin_6_GM001305, NL_bin_6_GM000363, NL_bin_6_GM000268